A KEGG organism pathway
Organism: Brachyspira pilosicoli 95/1000 (Prokaryotes > Bacteria > Spirochaetota > Brachyspira)
Projected from a reference pathway through KEGG orthologs, so not all of it need apply to this organism.

Reactions
* Phosphatidate => CDP-diacylglycerol. CTP + Phosphatidate <=> Diphosphate + CDP-diacylglycerol (R01799, EC 2.7.7.41). Catalysed by phosphatidate cytidylyltransferase: cdsA (BP951000_0522).
* sn-Glycero-3-phosphocholine => sn-Glycerol 3-phosphate + Choline. sn-Glycero-3-phosphocholine + H2O <=> Choline + sn-Glycerol 3-phosphate (R01030, EC 3.1.4.46). Catalysed by glycerophosphoryl diester phosphodiesterase: BP951000_0373.
* sn-Glycerol 3-phosphate <=> Glycerone phosphate. sn-Glycerol 3-phosphate + NAD+ <=> Glycerone phosphate + NADH + H+ (R00842, EC 1.1.1.94). Catalysed by glycerol-3-phosphate dehydrogenase (NAD(P)+): gspA (BP951000_0337).
* 1-Acyl-sn-glycerol 3-phosphate => Phosphatidate. Phosphatidate + CoA <=> 1-Acyl-sn-glycerol 3-phosphate + Acyl-CoA (R02241, EC 2.3.1.51). Catalysed by 1-acyl-sn-glycerol-3-phosphate acyltransferase: plsC (BP951000_2055).
* sn-Glycerol 3-phosphate <=> Glycerone phosphate. sn-Glycerol 3-phosphate + NADP+ <=> Glycerone phosphate + NADPH + H+ (R00844, EC 1.1.1.94). Catalysed by glycerol-3-phosphate dehydrogenase (NAD(P)+): gspA.
* sn-Glycerol 3-phosphate <=> Glycerone phosphate. sn-Glycerol 3-phosphate + FAD <=> Glycerone phosphate + FADH2 (R00848, EC 1.1.5.3). Catalysed by glycerol-3-phosphate dehydrogenase: BP951000_1696, BP951000_0801.
* sn-Glycerol 3-phosphate => 1-Acyl-sn-glycerol 3-phosphate. Acyl phosphate + sn-Glycerol 3-phosphate <=> 1-Acyl-sn-glycerol 3-phosphate + Orthophosphate (R12241, EC 2.3.1.275). Catalysed by acyl phosphate:glycerol-3-phosphate acyltransferase: BP951000_1948.
* sn-Glycero-3-phosphoethanolamine => Ethanolamine + sn-Glycerol 3-phosphate. sn-Glycero-3-phosphoethanolamine + H2O <=> Ethanolamine + sn-Glycerol 3-phosphate (R01470, EC 3.1.4.46). Catalysed by glycerophosphoryl diester phosphodiesterase: BP951000_0373.
* CDP-diacylglycerol + Phosphatidylglycerol => Cardiolipin. Phosphatidylglycerol + CDP-diacylglycerol <=> Cardiolipin + CMP (R02030, EC 2.7.8.41). Catalysed by cardiolipin synthase (CMP-forming): pgsA (BP951000_0348).
* Phosphatidylglycerol => Cardiolipin. 2 Phosphatidylglycerol <=> Cardiolipin + Glycerol (R07390, EC 2.7.8.-). Catalysed by cardiolipin synthase A/B: clsD (BP951000_0849).

This pathway is Glycerophospholipid metabolism - Brachyspira pilosicoli 95/1000.
KEGG pathway bpo00564
Class: Metabolism > Lipid metabolism
